Valine, leucine and isoleucine biosynthesis in Clostridium ljungdahlii DSM 13528
Subsystem of Clostridium ljungdahlii DSM 13528 (matthiaskoenig/cy3sbml), a genome-scale metabolic model of Clostridium ljungdahlii DSM 13528. It holds 12 reactions and 15 genes.

reaction | equation | compartment | EC | gene rule | PMID
Acetolactate synthase | H+ + 2 Pyruvate → (S)-2-Acetolactate + CO2 | cytosol | 2.2.1.6 | (CLJU_RS19160 and CLJU_RS10025 and CLJU_RS10025) or CLJU_RS11515 or CLJU_RS10020 | -
Ketol-acid reductoisomerase (2,3-dihydroxy-3-methylbutanoate) | (R)-2,3-Dihydroxy-3-methylbutanoate + NADP+ ⇌ (S)-2-Acetolactate + H+ + NADPH | cytosol | 1.1.1.383, 1.1.1.86 | CLJU_RS10005 or CLJU_RS10010 or CLJU_RS07505 | -
Dihydroxy-acid dehydratase (2,3-dihydroxy-3-methylbutanoate) | (R)-2,3-Dihydroxy-3-methylbutanoate → 3-Methyl-2-oxobutanoate + H2O | cytosol | 4.2.1.9 | CLJU_RS10015 | -
2-isopropylmalate synthase | 3-Methyl-2-oxobutanoate + Acetyl-CoA + H2O → 3-Carboxy-3-hydroxy-4-methylpentanoate + CoA + H+ | cytosol | 2.3.3.13 | CLJU_RS04460 | -
2-isopropylmalate hydratase | 2-Isopropylmaleate + H2O ⇌ 3-Carboxy-3-hydroxy-4-methylpentanoate | cytosol | 4.2.1.33 | CLJU_RS04465 and leuD [CLJU_RS04470] | -
Valine transaminase | 2-Oxoglutarate + L-Valine ⇌ 3-Methyl-2-oxobutanoate + L-Glutamate | cytosol | 2.6.1.42, 2.6.1.6 | CLJU_RS04310 or CLJU_RS04620 | -
Isoleucine transaminase | 2-Oxoglutarate + L-Isoleucine ⇌ (S)-3-Methyl-2-oxopentanoate + L-Glutamate | cytosol | 2.6.1.42 | CLJU_RS04310 or CLJU_RS04620 | -
Leucine transaminase | 2-Oxoglutarate + L-Leucine ⇌ 4-Methyl-2-oxopentanoate + L-Glutamate | cytosol | 2.6.1.42, 2.6.1.6, 2.6.1.67 | CLJU_RS04310 or CLJU_RS04620 | -
3-isopropylmalate dehydrogenase | 3-Carboxy-2-hydroxy-4-methylpentanoate + NAD+ → 3-Carboxy-4-methyl-2-oxopentanoate + H+ + NADH | cytosol | 1.1.1.85 | CLJU_RS19450 or CLJU_RS04475 | -
3-isopropylmalate dehydratase | 3-Carboxy-2-hydroxy-4-methylpentanoate ⇌ 2-Isopropylmaleate + H2O | cytosol | 4.2.1.33 | CLJU_RS04465 and leuD [CLJU_RS04470] | -
Ketol-acid reductoisomerase (2-Acetolactate) | (S)-2-Aceto-2-hydroxybutanoate + H+ + NADPH ⇌ (R)-2,3-Dihydroxy-3-methylpentanoate + NADP+ | cytosol | 1.1.1.86 | CLJU_RS10005 or CLJU_RS10010 or CLJU_RS07505 | -
Dihydroxy-acid dehydratase (2,3-dihydroxy-3-methylpentanoate) | (R)-2,3-Dihydroxy-3-methylpentanoate → (S)-3-Methyl-2-oxopentanoate + H2O | cytosol | 4.2.1.9 | CLJU_RS10015 | -

Genes: CLJU_RS19160, CLJU_RS10025, CLJU_RS11515, CLJU_RS10020, CLJU_RS10015, CLJU_RS04310, CLJU_RS04620, CLJU_RS19450, CLJU_RS04475, CLJU_RS04465, leuD, CLJU_RS04460, CLJU_RS10005, CLJU_RS10010, CLJU_RS07505